GDP-glucose biosynthesis in an organism or community that the file does not name
Subsystem of Rectum.out.p_ctg.gfa.seq.fa.len.circular.fa.047 (ParkinsonLab/ChickenGIT_modeling), a genome-scale metabolic model of an organism or community that the file does not name. It holds 5 reactions and 1 gene.

reaction | equation | compartment | EC | gene rule | PMID
rxn00704_c0: alpha-D-Glucose 1-phosphate 1,6-phosphomutase | Glucose-1-phosphate ⇌ D-glucose-6-phosphate | cytosol | 5.4.2.2, 2.7.5.1 | Rectum_out_p_ctg_gfa_seq_fa_len_circular_1077247_1075910 | -
rxn00778_c0: D-Ribose 1,5-phosphomutase | Ribose 1-phosphate ⇌ ribose-5-phosphate | cytosol | 5.4.2.2, 2.7.5.1 | Rectum_out_p_ctg_gfa_seq_fa_len_circular_1077247_1075910 | -
rxn02379_c0: alpha-D-Hexose 1-phosphate 1,6-phosphomutase | alpha-D-Hexose 1-phosphate ⇌ alpha-D-Hexose 6-phosphate | cytosol | 5.4.2.2, 2.7.5.1 | Rectum_out_p_ctg_gfa_seq_fa_len_circular_1077247_1075910 | -
rxn12204_c0: alpha-D-glucose 1,6-phosphomutase | Glucose-1-phosphate ⇌ beta-D-Glucose 6-phosphate | cytosol | 5.4.2.2, 2.7.5.1 | Rectum_out_p_ctg_gfa_seq_fa_len_circular_1077247_1075910 | -
rxn15115_c0: D-Ribose 1,5-phosphomutase | Ribose 1-phosphate ⇌ alpha-D-Ribose 5-phosphate | cytosol | 5.4.2.2, 2.7.5.1 | Rectum_out_p_ctg_gfa_seq_fa_len_circular_1077247_1075910 | -